Exchange and demand reactions in Jonquetella anthropi DSM 22815
Subsystem of EMBL GEMs Jonquetella anthropi DSM 22815, a genome-scale metabolic model of Jonquetella anthropi DSM 22815. It holds 106 reactions.

Boundary reactions, extracellular space, both ways: (S)-Propane-1,2-diol; H2O; 1,3-Propanediol; H+; L-Leucine; L-alanine-D-glutamate-meso-2,6-diaminoheptanedioate; L-Alanine; Chloride; Acetoacetate; Acetaldehyde; N-Acetyl-D-glucosamine; Acetate; Phosphate; Riboflavin; Adenosine; Ammonium; L-Malate; D-Alanyl-D-alanine; L-Asparagine; L-Cysteine; D-Alanine; L-Glutamine; Glycine; L-Threonine; L-Arginine; Allantoin; Cys-Gly; N-Acetyl-D-glucosamine(anhydrous)N-Acetylmuramic acid; D Arabinose; Fe3+; Ornithine; L-Phenylalanine; Potassium; Beta-Alanine; Butyrate (n-C4:0); Benzoate; Calcium; Chorismate; Magnesium; Mn2+; Co2+; Zinc; Succinate; Oxalate; CO2; Cu2+; O2; L-Cystathionine; L-Glutamate; Cytidine; Decanoate (n-C10:0); Deoxycytidine; D-Serine; Phosphoethanolamine KDO(2)-lipid (A); Ethanolamine; Formaldehyde; Fe2+; Enterochelin; Fe-enterobactin; Folate; D-Fructose; Fumarate; Sn-Glycero-3-phosphoethanolamine; Glycerophosphoglycerol; Galactitol; D-Glucuronate; Glycerol 3-phosphate; Glycine betaine; Glycolate; Guanine; Hydrogen sulfide; Protoheme; L-Histidine; 4-Hydroxyphenylacetate; Taurine; Indole 3 acetaldehyde; L-Isoleucine; KDO(2)-lipid IV(A); L-Lactate; D-Mannose 1-phosphate; D-Mannose 6-phosphate; Melibiose; Undecaprenyl diphosphate; NMN; Nitrite; UMP; Octanoate (n-C8:0); Phenylacetic acid; Phthiocerol dimycocerosate A (Mtb); (R)-Pantothenate; L-Prolinylglycine; Putrescine; Sulfate; L-Tryptophan; L-Valine; Raffinose; Spermidine; Sulfur; Sucrose; Thiamin; Thymidine; Undecaprenyl phosphate; Uracil; Xanthine.
Boundary reactions, cytosol, leaves the system: 5'-deoxyribose; Lipoate (protein bound).